A KEGG organism pathway
Organism: Geothrix sp. L227-G1 (Prokaryotes > Bacteria > Acidobacteriota > Geothrix)
Genes are placed on KEGG's reference pathway by orthology. The organism may not use every step.
Only part of this genome's gene assignments is listed here.

## Reaction sequence 1 (genes listed for only part of it)
Step 1: D-Fructose 6-phosphate + D-Glyceraldehyde 3-phosphate <=> D-Erythrose 4-phosphate + D-Xylulose 5-phosphate. Reaction R01067.
Step 2: D-Erythrose 4-phosphate + D-Fructose 6-phosphate <=> Sedoheptulose 7-phosphate + D-Glyceraldehyde 3-phosphate. Sedoheptulose 7-phosphate + D-Glyceraldehyde 3-phosphate <=> D-Erythrose 4-phosphate + D-Fructose 6-phosphate (R08575, EC 2.2.1.2). Catalysed by transaldolase: fsa (QOZ81_000062).
Step 3: Sedoheptulose 7-phosphate + D-Glyceraldehyde 3-phosphate <=> D-Ribose 5-phosphate + D-Xylulose 5-phosphate. Reaction R01641.
Step 4: D-Xylulose 5-phosphate <=> D-Ribulose 5-phosphate. D-Ribulose 5-phosphate <=> D-Xylulose 5-phosphate (R01529, EC 5.1.3.1). Catalysed by ribulose-phosphate 3-epimerase: rpe (QOZ81_001936).
Step 5: D-Ribulose 5-phosphate <=> D-Ribose 5-phosphate. D-Ribose 5-phosphate <=> D-Ribulose 5-phosphate (R01056, EC 5.3.1.6). Catalysed by ribose 5-phosphate isomerase B: QOZ81_000137.

## Reaction sequence 2
Step 1: Acetyl-CoA <=> Acetyl phosphate. Acetyl-CoA + Orthophosphate <=> CoA + Acetyl phosphate (R00230, EC 2.3.1.8). Catalysed by phosphate acetyltransferase: pta (QOZ81_001564).
Step 2: Acetyl phosphate <=> Acetate. ATP + Acetate <=> ADP + Acetyl phosphate (R00315, EC 2.7.2.1). Catalysed by acetate kinase: QOZ81_001883.

## Reaction sequence 3 (genes listed for only part of it)
Step 1: Acetyl-CoA <=> Pyruvate. 2 Reduced ferredoxin + Acetyl-CoA + CO2 + 2 H+ <=> 2 Oxidized ferredoxin + Pyruvate + CoA (R01196, EC 1.2.7.1, 1.2.7.11). Catalysed by 2-oxoglutarate/2-oxoacid ferredoxin oxidoreductase subunit alpha: QOZ81_002386; pyruvate-ferredoxin/flavodoxin oxidoreductase: nifJ (QOZ81_000413). Alternatively: Pyruvate + CoA + Oxidized flavodoxin <=> Acetyl-CoA + CO2 + Reduced flavodoxin (R10866, EC 1.2.8.1). Catalysed by pyruvate-ferredoxin/flavodoxin oxidoreductase: nifJ.
Step 2: Pyruvate <=> Phosphoenolpyruvate. ATP + Pyruvate + Orthophosphate <=> AMP + Phosphoenolpyruvate + Diphosphate (R00206, EC 2.7.9.1). Catalysed by pyruvate, orthophosphate dikinase: ppdK (QOZ81_001168).
Step 3: Phosphoenolpyruvate <=> Oxaloacetate. Orthophosphate + Oxaloacetate <=> H2O + Phosphoenolpyruvate + CO2 (R00345, EC 4.1.1.31). Catalysed by phosphoenolpyruvate carboxylase: ppc (QOZ81_001312).
Step 4: Oxaloacetate <=> (S)-Malate. Reaction R00342.
Step 5: (S)-Malate <=> Fumarate. Reaction R01082.
Step 6: Fumarate <=> Succinate. Reaction R02164 or R00402.
Step 7: Succinate <=> Succinyl-CoA. ATP + Succinate + CoA <=> ADP + Orthophosphate + Succinyl-CoA (R00405, EC 6.2.1.5). Catalysed by succinyl-CoA synthetase alpha subunit: sucD (QOZ81_001756); succinyl-CoA synthetase beta subunit: sucC (QOZ81_001757).
Step 8: Succinyl-CoA <=> 2-Oxoglutarate. 2 Reduced ferredoxin + Succinyl-CoA + CO2 + 2 H+ <=> 2 Oxidized ferredoxin + 2-Oxoglutarate + CoA (R01197, EC 1.2.7.11, 1.2.7.3). Catalysed by 2-oxoglutarate/2-oxoacid ferredoxin oxidoreductase subunit alpha: QOZ81_002386.
Step 9: 2-Oxoglutarate <=> Isocitrate. Isocitrate + NADP+ <=> 2-Oxoglutarate + CO2 + NADPH + H+ (R00267, EC 1.1.1.42). Catalysed by isocitrate dehydrogenase: QOZ81_001683.
Step 10: Isocitrate <=> cis-Aconitate. Isocitrate <=> cis-Aconitate + H2O (R01900, EC 4.2.1.3). Catalysed by aconitate hydratase 2 / 2-methylisocitrate dehydratase: acnB (QOZ81_000876).
Step 11: cis-Aconitate <=> Citrate. Citrate <=> cis-Aconitate + H2O (R01325, EC 4.2.1.3). Catalysed by aconitate hydratase 2 / 2-methylisocitrate dehydratase: acnB.
Step 12: Citrate <=> (3S)-Citryl-CoA. Reaction R01322.
Step 13: (3S)-Citryl-CoA <=> Oxaloacetate + Acetyl-CoA. Reaction R00354.

## Reaction sequence 4 (genes listed for only part of it)
Step 1: CO2 + D-Ribulose 1,5-bisphosphate <=> 3-Phospho-D-glycerate. Reaction R00024.
Step 2: 3-Phospho-D-glycerate <=> 3-Phospho-D-glyceroyl phosphate. Reaction R01512.
Step 3: 3-Phospho-D-glyceroyl phosphate <=> D-Glyceraldehyde 3-phosphate. D-Glyceraldehyde 3-phosphate + Orthophosphate + NAD+ <=> 3-Phospho-D-glyceroyl phosphate + NADH + H+ (R01061, EC 1.2.1.12). Catalysed by glyceraldehyde 3-phosphate dehydrogenase (phosphorylating): QOZ81_001851.
Step 4: D-Glyceraldehyde 3-phosphate <=> Glycerone phosphate (R01015, EC 5.3.1.1). Catalysed by triosephosphate isomerase (TIM): tpiA (QOZ81_002124).
Step 5: D-Glyceraldehyde 3-phosphate + Glycerone phosphate <=> D-Fructose 1,6-bisphosphate. D-Fructose 1,6-bisphosphate <=> Glycerone phosphate + D-Glyceraldehyde 3-phosphate (R01068, EC 4.1.2.13). Catalysed by fructose-bisphosphate aldolase, class II: fbaA (QOZ81_003019).
Step 6: D-Fructose 1,6-bisphosphate <=> D-Fructose 6-phosphate. D-Fructose 1,6-bisphosphate + H2O <=> D-Fructose 6-phosphate + Orthophosphate (R00762, EC 3.1.3.11). Catalysed by fructose-1,6-bisphosphatase II / sedoheptulose-1,7-bisphosphatase: glpX (QOZ81_001072).
Step 7: D-Fructose 6-phosphate + D-Glyceraldehyde 3-phosphate <=> D-Erythrose 4-phosphate + D-Xylulose 5-phosphate. Reaction R01067.
Step 8: D-Erythrose 4-phosphate + Glycerone phosphate <=> Sedoheptulose 1,7-bisphosphate. Sedoheptulose 1,7-bisphosphate <=> Glycerone phosphate + D-Erythrose 4-phosphate (R01829, EC 4.1.2.13). Catalysed by fructose-bisphosphate aldolase, class II: fbaA.
Step 9: From the product of step 7: D-Erythrose 4-phosphate + D-Fructose 6-phosphate <=> Sedoheptulose 7-phosphate + D-Glyceraldehyde 3-phosphate. Reaction R08575 (fsa), as in step 2 of reaction sequence 1.
Step 10: From the product of step 8: Sedoheptulose 1,7-bisphosphate <=> Sedoheptulose 7-phosphate. Sedoheptulose 1,7-bisphosphate + H2O <=> Sedoheptulose 7-phosphate + Orthophosphate (R01845, EC 3.1.3.11, 3.1.3.37). Catalysed by fructose-1,6-bisphosphatase II / sedoheptulose-1,7-bisphosphatase: glpX.
Step 11: Sedoheptulose 7-phosphate + D-Glyceraldehyde 3-phosphate <=> D-Ribose 5-phosphate + D-Xylulose 5-phosphate. Reaction R01641.
Step 12: D-Ribose 5-phosphate <=> D-Ribulose 5-phosphate. Reaction R01056 (QOZ81_000137), as in step 5 of reaction sequence 1.
Step 13: From the product of step 11: D-Xylulose 5-phosphate <=> D-Ribulose 5-phosphate. Reaction R01529 (rpe), as in step 4 of reaction sequence 1.
Step 14: D-Ribulose 5-phosphate <=> D-Ribulose 1,5-bisphosphate. Reaction R01523.

## Further reactions
- Acetyl-CoA <=> Malonyl-CoA. ATP + Acetyl-CoA + HCO3- <=> ADP + Orthophosphate + Malonyl-CoA (R00742, EC 6.4.1.2). Catalysed by acetyl-CoA carboxylase carboxyl transferase subunit beta: accD (QOZ81_000112).
- (S)-Methylmalonyl-CoA <=> (R)-Methylmalonyl-CoA. (R)-Methylmalonyl-CoA <=> (S)-Methylmalonyl-CoA (R02765, EC 5.1.99.1). Catalysed by methylmalonyl-CoA/ethylmalonyl-CoA epimerase: mce (QOZ81_002734).
- Acetoacetyl-CoA <=> Acetyl-CoA. 2 Acetyl-CoA <=> CoA + Acetoacetyl-CoA (R00238, EC 2.3.1.9). Catalysed by acetyl-CoA C-acetyltransferase: QOZ81_001379.
- (2S)-Ethylmalonyl-CoA <=> (2R)-Ethylmalonyl-CoA (R09979, EC 5.1.99.1). Catalysed by methylmalonyl-CoA/ethylmalonyl-CoA epimerase: mce.
- Isocitrate <=> Oxalosuccinate. Isocitrate + NADP+ <=> Oxalosuccinate + NADPH + H+ (R01899, EC 1.1.1.42). Catalysed by isocitrate dehydrogenase: QOZ81_001683.
- Oxalosuccinate <=> 2-Oxoglutarate. Oxalosuccinate <=> 2-Oxoglutarate + CO2 (R00268, EC 1.1.1.42). Catalysed by isocitrate dehydrogenase: QOZ81_001683.
- 2-Oxoglutarate <=> L-Glutamate. L-Glutamate + NADP+ + H2O <=> 2-Oxoglutarate + Ammonia + NADPH + H+ (R00248, EC 1.4.1.13, 1.4.1.3, 1.4.1.4). Catalysed by glutamate dehydrogenase (NAD(P)+): QOZ81_003041; glutamate dehydrogenase (NADP+): gdhA (QOZ81_000160); glutamate synthase (NADPH) small chain: gltA (QOZ81_000414).
- L-2-Aminoadipate 6-semialdehyde <=> L-2-Aminoadipate (R13037). Catalysed by L-aminoadipate-semialdehyde dehydrogenase: QOZ81_000496.
- 2-Phospho-D-glycerate <=> Phosphoenolpyruvate. 2-Phospho-D-glycerate <=> Phosphoenolpyruvate + H2O (R00658, EC 4.2.1.11). Catalysed by enolase 1/2/3: eno (QOZ81_000107).
- (3S)-3-Hydroxyadipyl-CoA <=> 3-Oxoadipyl-CoA. (3S)-3-Hydroxyadipyl-CoA + NAD+ <=> 3-Oxoadipyl-CoA + NADH + H+ (R06941, EC 1.1.1.157). Catalysed by 3-hydroxybutyryl-CoA dehydrogenase: QOZ81_001870.
- Acetate <=> Acetyl-CoA. ATP + Acetate + CoA <=> AMP + Diphosphate + Acetyl-CoA (R00235, EC 6.2.1.1). Catalysed by acetyl-CoA synthetase: acs (QOZ81_000890).
- 10-Formyltetrahydrofolate <=> 5,10-Methenyltetrahydrofolate. 5,10-Methenyltetrahydrofolate + H2O <=> 10-Formyltetrahydrofolate + H+ (R01655, EC 3.5.4.9). Catalysed by methylenetetrahydrofolate dehydrogenase (NADP+) / methenyltetrahydrofolate cyclohydrolase: folD (QOZ81_002846).
- 5,10-Methenyltetrahydrofolate <=> 5,10-Methylenetetrahydrofolate. 5,10-Methylenetetrahydrofolate + NADP+ <=> 5,10-Methenyltetrahydrofolate + NADPH (R01220, EC 1.5.1.5). Catalysed by methylenetetrahydrofolate dehydrogenase (NADP+) / methenyltetrahydrofolate cyclohydrolase: folD.
- L-Aspartate <=> 4-Phospho-L-aspartate. ATP + L-Aspartate <=> ADP + 4-Phospho-L-aspartate (R00480, EC 2.7.2.4). Catalysed by aspartate kinase: lysC (QOZ81_000030); bifunctional aspartokinase / homoserine dehydrogenase 1: thrA (QOZ81_000378).
- 4-Phospho-L-aspartate <=> L-Aspartate 4-semialdehyde. L-Aspartate 4-semialdehyde + Orthophosphate + NADP+ <=> 4-Phospho-L-aspartate + NADPH + H+ (R02291, EC 1.2.1.11). Catalysed by aspartate-semialdehyde dehydrogenase: asd (QOZ81_000029).
- D-Fructose 6-phosphate <=> D-Fructose 1,6-bisphosphate. ATP + D-Fructose 6-phosphate <=> ADP + D-Fructose 1,6-bisphosphate (R00756, EC 2.7.1.11). Catalysed by 6-phosphofructokinase 1: pfkA (QOZ81_000471); ATP-dependent phosphofructokinase / diphosphate-dependent phosphofructokinase: QOZ81_001354.
- Sulfate <=> Adenylyl sulfate. ATP + Sulfate <=> Diphosphate + Adenylyl sulfate (R00529, EC 2.7.7.4). Catalysed by sulfate adenylyltransferase subunit 2: cysD (QOZ81_000998).
- Nitrite <=> Nitrate. Nitrite + Acceptor + H2O <=> Nitrate + Reduced acceptor (R00798, EC 1.7.99.-). Catalysed by nitrate reductase (cytochrome): napA (QOZ81_000969).
- (Z)-But-2-ene-1,2,3-tricarboxylate <=> (2S,3R)-3-Hydroxybutane-1,2,3-tricarboxylate. (2S,3R)-3-Hydroxybutane-1,2,3-tricarboxylate <=> (Z)-But-2-ene-1,2,3-tricarboxylate + H2O (R04425, EC 4.2.1.99). Catalysed by aconitate hydratase 2 / 2-methylisocitrate dehydratase: acnB.
- Acetaldehyde <=> Acetate. Acetaldehyde + NAD+ + H2O <=> Acetate + NADH + H+ (R00710, EC 1.2.1.3). Catalysed by aldehyde dehydrogenase (NAD+): QOZ81_001666.
- Pyruvate <=> Phosphoenolpyruvate. ATP + Pyruvate <=> ADP + Phosphoenolpyruvate (R00200, EC 2.7.1.40). Catalysed by pyruvate kinase: pyk (QOZ81_001848).
- Pyruvate <=> Acetyl-CoA. Pyruvate + CoA + NAD+ <=> Acetyl-CoA + CO2 + NADH + H+ (R00209, EC 1.2.1.104). Catalysed by dihydrolipoyl dehydrogenase: lpdA (QOZ81_003070).
- (S)-3-Hydroxybutanoyl-CoA <=> Acetoacetyl-CoA. (S)-3-Hydroxybutanoyl-CoA + NADP+ <=> Acetoacetyl-CoA + NADPH + H+ (R01976, EC 1.1.1.157). Catalysed by 3-hydroxybutyryl-CoA dehydrogenase: QOZ81_001870.
- L-Glutamate <=> L-Glutamine. 2 L-Glutamate + NADP+ <=> L-Glutamine + 2-Oxoglutarate + NADPH + H+ (R00114, EC 1.4.1.13). Catalysed by glutamate synthase (NADPH) small chain: gltA.
- L-Glutamate <=> 2-Oxoglutarate. L-Glutamate + NAD+ + H2O <=> 2-Oxoglutarate + Ammonia + NADH + H+ (R00243, EC 1.4.1.3). Catalysed by glutamate dehydrogenase (NAD(P)+): QOZ81_003041.
- 2-Oxoglutarate <=> Succinyl-CoA. 2-Oxoglutarate + CoA + NAD+ <=> Succinyl-CoA + CO2 + NADH + H+ (R08549, EC 1.2.1.105). Catalysed by dihydrolipoyl dehydrogenase: lpdA.
- L-Glutamate <=> L-Glutamyl-tRNA(Glu). tRNA(Glu) + L-Glutamate + ATP <=> L-Glutamyl-tRNA(Glu) + Diphosphate + AMP (R05578, EC 6.1.1.17). Catalysed by glutamyl-tRNA synthetase: gltX (QOZ81_000559).
- 5-Aminolevulinate <=> Porphobilinogen. 2 5-Aminolevulinate <=> Porphobilinogen + 2 H2O (R00036, EC 4.2.1.24). Catalysed by porphobilinogen synthase: hemB (QOZ81_001488).
- Porphobilinogen <=> Hydroxymethylbilane. 4 Porphobilinogen + H2O <=> Hydroxymethylbilane + 4 Ammonia (R00084, EC 2.5.1.61). Catalysed by hydroxymethylbilane synthase: hemC (QOZ81_001486).
- Isocitrate <=> Glyoxylate. Isocitrate <=> Succinate + Glyoxylate (R00479, EC 4.1.3.1). Catalysed by isocitrate/methylisocitrate lyase: aceA (QOZ81_002971).
- 3-Phospho-D-glycerate <=> 3-Phosphonooxypyruvate. 3-Phospho-D-glycerate + NAD+ <=> 3-Phosphonooxypyruvate + NADH + H+ (R01513, EC 1.1.1.95). Catalysed by D-3-phosphoglycerate dehydrogenase / 2-oxoglutarate reductase: serA (QOZ81_003074).
- D-Fructose 6-phosphate <=> D-Fructose 1,6-bisphosphate. Diphosphate + D-Fructose 6-phosphate <=> Orthophosphate + D-Fructose 1,6-bisphosphate (R00764, EC 2.7.1.90). Catalysed by ATP-dependent phosphofructokinase / diphosphate-dependent phosphofructokinase: QOZ81_001354.
- Hydrogen sulfide + O-Acetyl-L-serine <=> Acetate + L-Cysteine. O-Acetyl-L-serine + Hydrogen sulfide <=> L-Cysteine + Acetate (R00897, EC 2.5.1.47). Catalysed by cysteine synthase: cysK (QOZ81_002189).
- 2-Phospho-D-glycerate <=> 3-Phospho-D-glycerate (R01518, EC 5.4.2.12). Catalysed by 2,3-bisphosphoglycerate-independent phosphoglycerate mutase: gpmI (QOZ81_002515).
- Formate <=> CO2. Formate + NAD+ <=> H+ + CO2 + NADH (R00519, EC 1.17.1.9). Catalysed by formate dehydrogenase iron-sulfur subunit: QOZ81_001116.
- L-Aspartate 4-semialdehyde <=> (2S,4S)-4-Hydroxy-2,3,4,5-tetrahydrodipicolinate. L-Aspartate 4-semialdehyde + Pyruvate <=> (2S,4S)-4-Hydroxy-2,3,4,5-tetrahydrodipicolinate + H2O (R10147, EC 4.3.3.7). Catalysed by 4-hydroxy-tetrahydrodipicolinate synthase: dapA (QOZ81_000032).
- D-Glucose 1-phosphate <=> UDP-glucose. UTP + D-Glucose 1-phosphate <=> Diphosphate + UDP-glucose (R00289, EC 2.7.7.9). Catalysed by UTP--glucose-1-phosphate uridylyltransferase: galU (QOZ81_003161).
- D-Fructose 1-phosphate <=> Glycerone phosphate. D-Fructose 1-phosphate <=> Glycerone phosphate + D-Glyceraldehyde (R02568, EC 4.1.2.13). Catalysed by fructose-bisphosphate aldolase, class II: fbaA.
- O-Phospho-L-homoserine <=> L-Threonine. O-Phospho-L-homoserine + H2O <=> L-Threonine + Orthophosphate (R01466, EC 4.2.3.1). Catalysed by threonine synthase: thrC (QOZ81_000380).
- L-Homoserine <=> L-Aspartate 4-semialdehyde. L-Homoserine + NAD+ <=> L-Aspartate 4-semialdehyde + NADH + H+ (R01773, EC 1.1.1.3). Catalysed by bifunctional aspartokinase / homoserine dehydrogenase 1: thrA.
- L-Homoserine <=> L-Aspartate 4-semialdehyde. L-Homoserine + NADP+ <=> L-Aspartate 4-semialdehyde + NADPH + H+ (R01775, EC 1.1.1.3). Catalysed by bifunctional aspartokinase / homoserine dehydrogenase 1: thrA.
- L-Homoserine <=> O-Succinyl-L-homoserine. Succinyl-CoA + L-Homoserine <=> CoA + O-Succinyl-L-homoserine (R01777, EC 2.3.1.46). Catalysed by homoserine O-succinyltransferase/O-acetyltransferase: metA (QOZ81_002828).
- D-Allose 6-phosphate <=> D-Allulose 6-phosphate (R09030, EC 5.3.1.6). Catalysed by ribose 5-phosphate isomerase B: QOZ81_000137.
- O-Phospho-L-serine <=> 3-Phosphonooxypyruvate. O-Phospho-L-serine + 2-Oxoglutarate <=> 3-Phosphonooxypyruvate + L-Glutamate (R04173, EC 2.6.1.52). Catalysed by phosphoserine aminotransferase: serC (QOZ81_000647).
- 2,3,4,5-Tetrahydrodipicolinate <=> (2S,4S)-4-Hydroxy-2,3,4,5-tetrahydrodipicolinate. 2,3,4,5-Tetrahydrodipicolinate + NAD+ + H2O <=> (2S,4S)-4-Hydroxy-2,3,4,5-tetrahydrodipicolinate + NADH + H+ (R04198, EC 1.17.1.8). Catalysed by 4-hydroxy-tetrahydrodipicolinate reductase: QOZ81_000031.
- 2,3,4,5-Tetrahydrodipicolinate <=> (2S,4S)-4-Hydroxy-2,3,4,5-tetrahydrodipicolinate. 2,3,4,5-Tetrahydrodipicolinate + NADP+ + H2O <=> (2S,4S)-4-Hydroxy-2,3,4,5-tetrahydrodipicolinate + NADPH + H+ (R04199, EC 1.17.1.8). Catalysed by 4-hydroxy-tetrahydrodipicolinate reductase: QOZ81_000031.
- 2,3,4,5-Tetrahydrodipicolinate <=> N-Succinyl-2-L-amino-6-oxoheptanedioate. Succinyl-CoA + 2,3,4,5-Tetrahydrodipicolinate + H2O <=> CoA + N-Succinyl-2-L-amino-6-oxoheptanedioate (R04365, EC 2.3.1.117). Catalysed by 2,3,4,5-tetrahydropyridine-2,6-dicarboxylate N-succinyltransferase: QOZ81_000033.
- Chloroacetaldehyde <=> Chloroacetic acid. Chloroacetaldehyde + NAD+ + H2O <=> Chloroacetic acid + NADH + H+ (R05286, EC 1.2.1.3). Catalysed by aldehyde dehydrogenase (NAD+): QOZ81_001666.
- Chloroacetic acid <=> Glycolate. Chloroacetic acid + H2O <=> Glycolate + Hydrochloric acid (R05287, EC 3.8.1.2). Catalysed by 2-haloacid dehalogenase: QOZ81_002743.
- trans-3-Chloroallyl aldehyde <=> trans-3-Chloroacrylic acid. trans-3-Chloroallyl aldehyde + H2O <=> trans-3-Chloroacrylic acid + 2 H+ (R05237, EC 1.2.1.3). Catalysed by aldehyde dehydrogenase (NAD+): QOZ81_001666.
- cis-3-Chloroallyl aldehyde <=> cis-3-Chloroacrylic acid. cis-3-Chloroallyl aldehyde + H2O <=> cis-3-Chloroacrylic acid + 2 H+ (R05238, EC 1.2.1.3). Catalysed by aldehyde dehydrogenase (NAD+): QOZ81_001666.

The pathway described above: Microbial metabolism in diverse environments - Geothrix sp. L227-G1
KEGG pathway get01120
Class: Pathway map

## Modules complete in this genome
- Pentose phosphate pathway, non-oxidative phase, fructose-6P => ribose-5P (M00007)
- Phosphate acetyltransferase-acetate kinase pathway, acetyl-CoA => acetate (M00579)
- CAM (Crassulacean acid metabolism), light (M00169)
